Cardiolipin Biosynthesis CL(10:0/13:0/a-15:0/i-21:0) (SMP0177219, PW178911)

Organism: Homo sapiens
Category: Metabolic

Description
Cardiolipin (CL) is an important component of the inner mitochondrial membrane where it constitutes about 20% of the total lipid composition. It is essential for the optimal function of numerous enzymes that are involved in mitochondrial energy metabolism (Wikipedia). Cardiolipin biosynthesis occurs mainly in the mitochondria, but there also exists an alternative synthesis route for CDP-diacylglycerol that takes place in the endoplasmic reticulum. This second route may supplement this pathway. All membrane-localized enzymes are coloured dark green in the image. First, dihydroxyacetone phosphate (or glycerone phosphate) from glycolysis is used by the cytosolic enzyme glycerol-3-phosphate dehydrogenase [NAD(+)] to synthesize sn-glycerol 3-phosphate. Second, the mitochondrial outer membrane enzyme glycerol-3-phosphate acyltransferase esterifies an acyl-group to the sn-1 position of sn-glycerol 3-phosphate to form 1-acyl-sn-glycerol 3-phosphate (lysophosphatidic acid or LPA). Third, the enzyme 1-acyl-sn-glycerol-3-phosphate acyltransferase converts LPA into phosphatidic acid (PA or 1,2-diacyl-sn-glycerol 3-phosphate) by esterifying an acyl-group to the sn-2 position of the glycerol backbone. PA is then transferred to the inner mitochondrial membrane to continue cardiolipin synthesis. Fourth, magnesium-dependent phosphatidate cytidylyltransferase catalyzes the conversion of PA into CDP-diacylglycerol. Fifth, CDP-diacylglycerol--glycerol-3-phosphate 3-phosphatidyltransferase synthesizes phosphatidylglycerophosphate (PGP). Sixth, phosphatidylglycerophosphatase and protein-tyrosine phosphatase dephosphorylates PGP to form phosphatidylglycerol (PG). Last, cardiolipin synthase catalyzes the synthesis of cardiolipin by transferring a phosphatidyl group from a second CDP-diacylglycerol to PG. It requires a divalent metal cation cofactor.

Proteins
Glycerol-3-phosphate dehydrogenase [NAD(+)], cytoplasmic (GPD1, P21695); 1-Acyl-sn-glycerol-3-phosphate acyltransferase epsilon (AGPAT5, Q9NUQ2); Phosphatidate cytidylyltransferase 2 (CDS2, O95674); CDP-diacylglycerol--glycerol-3-phosphate 3-phosphatidyltransferase, mitochondrial (PGS1, Q32NB8); Phosphatidylglycerophosphatase and protein-tyrosine phosphatase 1 (PTPMT1, Q8WUK0); Cardiolipin synthase (CRLS1, Q9UJA2); Glycerol-3-phosphate acyltransferase

Genes in the diagram
GPAM

Metabolites
CDP-DG(a-15:0/i-21:0); Coenzyme A; Cytidine monophosphate; Cytidine triphosphate; Decanoyl-CoA; Dihydroxyacetone phosphate; Glycerol 3-phosphate; Hydrogen Ion; LysoPA(10:0/0:0); NAD; NADH; PA(10:0/13:0); PG(16:0/16:0); Phosphate; Pyrophosphate; Tridecanoyl-CoA; Water

Reactions among these elements
1. Dihydroxyacetone phosphate + NADH => Glycerol 3-phosphate + NAD; catalysed by Glycerol-3-phosphate dehydrogenase [NAD(+)], cytoplasmic (GPD1)
2. Decanoyl-CoA + Glycerol 3-phosphate => Coenzyme A + LysoPA(10:0/0:0); catalysed by Glycerol-3-phosphate acyltransferase (GPAM), glycerol-3-phosphate acyltransferase
3. LysoPA(10:0/0:0) + Tridecanoyl-CoA => Coenzyme A + PA(10:0/13:0); catalysed by 1-Acyl-sn-glycerol-3-phosphate acyltransferase epsilon

References
PMID 16678169, PMID 21173190, PMID 22409430, PMID 18238778, PMID 16460752, PMID 24549054, PMID 7772607, PMID 14702039, PMID 17974005